Glycine, serine and threonine metabolism in an organism or community that the file does not name
Subsystem of SRR9275195.asm1 (Gibbons-Lab/2021_microbiome_course_data), a genome-scale metabolic model of an organism or community that the file does not name. It holds 8 reactions and 8 genes.
The model file names no subsystems; reactions are grouped by the subsystem or pathway that their identifiers have in BiGG, VMH, KEGG or MetaCyc, so a group may be only a fragment of its pathway.

1. CHOLD3
   Choline + Nicotinamide adenine dinucleotide phosphate => Betaine aldehyde + H+ + Nicotinamide adenine dinucleotide phosphate - reduced  (cytosol)
   Genes: k141_10_72 or k141_29_5

2. Betaine-aldehyde dehydrogenase (BETALDHx), EC 1.2.1.8
   Betaine aldehyde + H2O + Nicotinamide adenine dinucleotide => Glycine betaine + 2 H+ + Nicotinamide adenine dinucleotide - reduced  (cytosol)

3. DABAAT, EC 2.6.1.76
   L-2,4-Diaminobutanoate + 2-Oxoglutarate + H+ => L-Aspartate 4-semialdehyde + L-Glutamate  (cytosol)
   Genes: k141_21_55

4. Glycine-cleavage complex (GCCa), EC 1.4.4.2
   Glycine + H+ + Lipoylprotein S2X => S Aminomethyldihydrolipoylprotein CH6NS2X + CO2  (cytosol)
   Genes: k141_35_52 or (k141_10_23 and k141_35_52)

5. 2-Oxobutanoate dehydrogenase, cytosolic (OBDHc)
   2-Oxobutanoate + Coenzyme A + Nicotinamide adenine dinucleotide => CO2 + Nicotinamide adenine dinucleotide - reduced + Propanoyl-CoA  (cytosol)
   Genes: k141_45_116

6. SERDA
   L-Serine => 2-aminoprop-2-enoate + H2O + H+  (cytosol)
   Genes: k141_45_60

7. APDH
   2-aminoprop-2-enoate + H2O + H+ => Ammonium + Pyruvate  (cytosol)

8. L-serine ammonia-lyase (SER_AL), EC 4.3.1.15, 4.3.1.17, 4.3.1.19
   L-Serine => H+ + Ammonia + Pyruvate  (cytosol)
   Genes: k141_8_2